# Teichoic acid biosynthesis - Prochlorococcus marinus MIT 9215
KEGG pathway pmh00552
Organism: Prochlorococcus marinus MIT 9215 (Prokaryotes > Bacteria > Cyanobacteriota > Prochlorococcus)
Derived from the reference map by orthology, which does not show that the pathway is active here.
Class: Metabolism > Glycan biosynthesis and metabolism

## Reactions
di-trans,poly-cis-Undecaprenyl diphosphate => di-trans,poly-cis-Undecaprenyl phosphate. di-trans,poly-cis-Undecaprenyl diphosphate + H2O <=> di-trans,poly-cis-Undecaprenyl phosphate + Orthophosphate (R05627, EC 3.6.1.27). Catalysed by undecaprenyl-diphosphatase: bacA (P9215_09341).
